A KEGG organism pathway
Organism: Halobacterium hubeiense (Prokaryotes > Archaea > Methanobacteriota > Halobacterium)
Derived from the reference map by orthology, which does not show that the pathway is active here.

Reactions:
* Catechol => 2-Hydroxymuconate semialdehyde. Catechol + Oxygen <=> 2-Hydroxymuconate semialdehyde (R00816, EC 1.13.11.2). Catalysed by catechol 2,3-dioxygenase: Hhub_1388.
* 4-Methylcatechol => 2-Hydroxy-5-methyl-cis,cis-muconic semialdehyde. 4-Methylcatechol + Oxygen <=> 2-Hydroxy-5-methyl-cis,cis-muconic semialdehyde (R05295, EC 1.13.11.2). Catalysed by catechol 2,3-dioxygenase: Hhub_1388.
* trans-3-Hydroxycinnamate => trans-2,3-Dihydroxycinnamate. trans-3-Hydroxycinnamate + Oxygen + NADH + H+ <=> trans-2,3-Dihydroxycinnamate + H2O + NAD+ (R06787, EC 1.14.13.127). Catalysed by 3-(3-hydroxy-phenyl)propionate hydroxylase: Hhub_2446.
* 4-Methylbenzyl alcohol => p-Tolualdehyde. 4-Methylbenzyl alcohol + NAD+ <=> p-Tolualdehyde + NADH + H+ (R05282, EC 1.1.1.90). Catalysed by aryl-alcohol dehydrogenase: Hhub_4081.
* 2-Methylbenzyl alcohol => 2-Methylbenzaldehyde. 2-Methylbenzyl alcohol + NAD+ <=> 2-Methylbenzaldehyde + NADH + H+ (R05348, EC 1.1.1.90). Catalysed by aryl-alcohol dehydrogenase: Hhub_4081.
* 3-Methylbenzyl alcohol => 3-Methylbenzaldehyde. 3-Methylbenzyl alcohol + NAD+ <=> 3-Methylbenzaldehyde + NADH + H+ (R05347, EC 1.1.1.90). Catalysed by aryl-alcohol dehydrogenase: Hhub_4081.
* Benzyl alcohol => Benzaldehyde. Benzyl alcohol + NAD+ <=> Benzaldehyde + NADH + H+ (R01763, EC 1.1.1.90). Catalysed by aryl-alcohol dehydrogenase: Hhub_4081.
* 2,3-Dihydroxytoluene => 2-Hydroxy-6-keto-2,4-heptadienoate. 2,3-Dihydroxytoluene + Oxygen <=> 2-Hydroxy-6-keto-2,4-heptadienoate (R04089, EC 1.13.11.2). Catalysed by catechol 2,3-dioxygenase: Hhub_1388.
* 3-Vinylcatechol => 2-Hydroxy-6-oxoocta-2,4,7-trienoate. 3-Vinylcatechol + Oxygen <=> 2-Hydroxy-6-oxoocta-2,4,7-trienoate (R05404, EC 1.13.11.2). Catalysed by catechol 2,3-dioxygenase: Hhub_1388.
* 3-(3-Hydroxyphenyl)propanoic acid => 3-(2,3-Dihydroxyphenyl)propanoate. 3-(3-Hydroxyphenyl)propanoic acid + Oxygen + NADH + H+ <=> 3-(2,3-Dihydroxyphenyl)propanoate + H2O + NAD+ (R06786, EC 1.14.13.127). Catalysed by 3-(3-hydroxy-phenyl)propionate hydroxylase: Hhub_2446.
* 1-Hydroxymethylnaphthalene => 1-Naphthaldehyde. 1-Hydroxymethylnaphthalene + NAD+ <=> 1-Naphthaldehyde + NADH + H+ (R06917, EC 1.1.1.1). Catalysed by alcohol dehydrogenase, propanol-preferring: adh (Hhub_2413).
* (2-Naphthyl)methanol => 2-Naphthaldehyde. (2-Naphthyl)methanol + NAD+ <=> 2-Naphthaldehyde + NADH + H+ (R06927, EC 1.1.1.1). Catalysed by alcohol dehydrogenase, propanol-preferring: adh.

Name of this pathway: Degradation of aromatic compounds - Halobacterium hubeiense
KEGG pathway hhb01220
Class: Pathway map
